One subsystem of Edwardsiella_ictaluri_Metacyc (JunGeng/Microbiota-D3), a genome-scale metabolic model of Edwardsiella ictaluri: 3 reactions and 3 genes.

1. 2-(5''-triphosphoribosyl)-3'-dephosphocoenzyme-A synthase;triphosphoribosyl-dephospho-CoA synthase, EC 2.4.2.52
   ATP + 3'-dephospho-CoA + H+ → 2'-(5''-triphospho-alpha-D-ribosyl)-3'-dephospho-CoA + adenine  (system)
   Genes: citG

2. apo-citrate lyase phosphoribosyl-dephospho-CoA transferase, EC 2.7.7.61
   2'-(5''-triphospho-alpha-D-ribosyl)-3'-dephospho-CoA + APO-CITRATE-LYASE → HOLO-CITRATE-LYASE + diphosphate + H+  (system)
   Genes: WP_035608266.1

3. [citrate [pro-3S]-lyase] ligase, EC 6.2.1.22
   acetate + ATP + HOLO-CITRATE-LYASE → AMP + CITRATE-LYASE + diphosphate  (system)
   Genes: citC

Genes: citG, citC, WP_035608266.1

Subsystem: citrate lyase activation